AGORA2 Staphylococcus aureus M1016: Pyruvate metabolism
Organism: Staphylococcus aureus M1016
22 reactions and 26 genes.

1. aldehyde dehydrogenase (aminoacetaldehyde, nad[c]), EC 1.2.1.3
   Aminoacetaldehyde + Water + Nicotinamide adenine dinucleotide <=> Glycine + 2 proton + Nicotinamide adenine dinucleotide - reduced  (cytosol)
   Genes: U57_RS12330 or U57_RS11435

2. acetoin dehydrogenase, EC 1.1.1.5
   (R)-Acetoin + Nicotinamide adenine dinucleotide => Diacetyl + proton + Nicotinamide adenine dinucleotide - reduced  (cytosol)
   Genes: U57_RS15815

3. 2-Oxogluterate synthase, EC 1.2.4.2, 1.8.1.4, 2.3.1.61
   Carbon dioxide + Nicotinamide adenine dinucleotide - reduced + Succinyl-CoA => 2-Oxoglutarate + Coenzyme A + Nicotinamide adenine dinucleotide  (cytosol)
   Genes: U57_RS08785 or U57_RS08780

4. alcohol dehydrogenase (glycerol), EC 1.1.1.1
   D-Glyceraldehyde + proton + Nicotinamide adenine dinucleotide - reduced <=> Glycerol + Nicotinamide adenine dinucleotide  (cytosol)
   Genes: U57_RS04730 or U57_RS15925

5. Dihydroxyacetone phosphotransferase, EC 2.7.1.121
   glycerone + Phosphoenolpyruvate => Dihydroxyacetone phosphate + Pyruvate  (cytosol)
   Genes: U57_RS04955 or U57_RS04955 or U57_RS04950 or U57_RS04945

6. D-Lactate Dehydrogenase, EC 1.1.1.28
   D-lactate + Nicotinamide adenine dinucleotide <=> proton + Nicotinamide adenine dinucleotide - reduced + Pyruvate  (cytosol)
   Genes: U57_RS14470 or U57_RS14290

7. pyruvate formate lyase, EC 2.3.1.54
   Coenzyme A + Pyruvate => Acetyl-CoA + Formate  (cytosol)
   Genes: U57_RS16305 or U57_RS16310

8. acetaldehyde dehydrogenase (acetylating), EC 1.2.1.10
   Acetaldehyde + Coenzyme A + Nicotinamide adenine dinucleotide <=> Acetyl-CoA + proton + Nicotinamide adenine dinucleotide - reduced  (cytosol)
   Genes: U57_RS15925

9. Acetyl-CoA:carbon-dioxide ligase (ADP-forming), EC 6.4.1.2
   Acetyl-CoA + Carboxybiotin-carboxyl-carrier protein => Holocarboxylase (biotin covalent bound to Lys residue of apoC) + Malonyl-CoA  (cytosol)
   Genes: U57_RS10165 and U57_RS10170

10. phosphotransacetylase, EC 2.3.1.8
   Acetyl-CoA + hydrogenphosphate <=> Acetyl phosphate + Coenzyme A  (cytosol)
   Genes: U57_RS04645

11. acetate kinase, EC 2.7.2.1
   Acetate + ATP <=> Acetyl phosphate + ADP  (cytosol)
   Genes: U57_RS10220

12. acylphosphatase (2), EC 3.6.1.7
   Acetyl phosphate + Water => Acetate + proton + hydrogenphosphate  (cytosol)
   Genes: U57_RS08740

13. pyruvate oxidase, EC 1.2.2.2
   Water + Pyruvate + Ubiquinone-8 => Acetate + Carbon dioxide + Ubiquinol-8  (cytosol)
   Genes: U57_RS14370 or U57_RS14370

14. pyruvate decarboxylase, EC 4.1.1.1
   proton + Pyruvate => Acetaldehyde + Carbon dioxide  (cytosol)
   Genes: U57_RS16120

15. Hydroxyacylglutathione Hydrolase, EC 3.1.2.6
   Water + (R)-S-lactoylglutathionate(1-) => Reduced glutathione + proton + D-lactate  (cytosol)
   Genes: U57_RS09420

16. D-Lactate dehydrogenase irreversible, EC 1.1.2.4, 1.1.2.5
   2 Ferricytochrome c + D-lactate => 2 Ferrocytochrome C + 2 proton + Pyruvate  (cytosol)
   Genes: U57_RS14470 or U57_RS14290

17. D-lactate dehydrogenase, EC 1.1.2.4
   D-lactate + Ubiquinone-8 => Pyruvate + Ubiquinol-8  (cytosol)
   Genes: U57_RS14290 or U57_RS14470

18. Lactaldehyde Dehydrogenase, EC 1.2.1.22
   Water + (S)-lactaldehyde + Nicotinamide adenine dinucleotide => 2 proton + L-lactate + Nicotinamide adenine dinucleotide - reduced  (cytosol)
   Genes: U57_RS16020

19. L-Lactate dehydrogenase, irreversible
   2 Ferricytochrome c + L-lactate => 2 Ferrocytochrome C + 2 proton + Pyruvate  (cytosol)
   Genes: U57_RS16380 or U57_RS14685

20. L-Lactate dehydrogenase (ubiquinone), EC 1.1.2.3
   L-lactate + Ubiquinone-8 => Pyruvate + Ubiquinol-8  (cytosol)
   Genes: U57_RS14685 or U57_RS16380

21. L-Lactate dehydrogenase (menaquinone), EC 1.1.2.3
   L-lactate + Menaquinone 8 => Menaquinol 8 + Pyruvate  (cytosol)
   Genes: U57_RS14685 or U57_RS16380

22. Malic Enzyme (NADP), EC 1.1.1.40
   L-malate + Nicotinamide adenine dinucleotide phosphate => Carbon dioxide + Nicotinamide adenine dinucleotide phosphate - reduced + Pyruvate  (cytosol)
   Genes: U57_RS10175

Genes: U57_RS12330, U57_RS11435, U57_RS15925, U57_RS10165, U57_RS10170, U57_RS10220, U57_RS15815, U57_RS08740, U57_RS08785, U57_RS08780, U57_RS04730, U57_RS04955, U57_RS04950, U57_RS04945, U57_RS14470, U57_RS14290, U57_RS09420, U57_RS16020, U57_RS16380, U57_RS14685, U57_RS10175, U57_RS16305, U57_RS16310, U57_RS14370, U57_RS04645, U57_RS16120